A KEGG organism pathway
Organism: Erwinia amylovora CFBP1430 (Prokaryotes > Bacteria > Enterobacteria > Erwinia)
Projected from a reference pathway through KEGG orthologs, so not all of it need apply to this organism.

[Interactions and regulation (reference wiring, genes placed by orthology)]
cheA1/cheA3 activates cheY1/cheY3, cheB1/cheB3 and cheV by phosphorylation.
cheB1/cheB3 activates and inhibits tar1 group (tar1, tar3, tsr1, tsr3, tsr7, tsr5, tap3, EAMY_3565 [mcp]) and aer by demethylation.
aer activates the complex of cheW1/cheW3 + cheA1/cheA3.
tar1 group activates the complex of cheW1/cheW3 + cheA1/cheA3.
cheY1/cheY3 acts indirectly on the complex of fliN1/fliN3 + fliM1/fliM3 + fliG1/fliG3.
The complex of fliN1/fliN3 + fliM1/fliM3 + fliG1/fliG3 acts indirectly on the complex of motA1/motA3 + motB1/motB3.
cheR1/cheR3 activates and inhibits tar1 group and aer by methylation.
cheZ1/cheZ3 inhibits cheY1/cheY3 by dephosphorylation.
fliN1/fliN3 inhibits cheY1/cheY3 by dephosphorylation.
D-Ribose activates rbsB.
D-Galactose activates mglB.
Dipeptide activates dppA3/dppA1.
dppA3/dppA1 activates tap3.
tap3 activates the complex of cheW1/cheW3 + cheA1/cheA3.
Serine activates tsr1 group (tsr1, tsr3, tsr7, tsr5).
tsr1 group activates the complex of cheW1/cheW3 + cheA1/cheA3.

[Genes]
EAMY_3565: Methyl-accepting chemotaxis protein III [K03406]
tar1 (EAMY_1810): Methyl-accepting chemotaxis protein II [K03406]
tar3 (EAMY_3147): Methyl-accepting chemotaxis serine transducer [K03406]
tsr1 (EAMY_0612): Methyl-accepting chemotaxis protein IV [K05874]
tsr3 (EAMY_2093): Methyl-accepting chemotaxis protein [K05874]
tsr7 (EAMY_3131): Methyl-accepting chemotaxis citrate transducer [K05874]
tsr5 (EAMY_2657): Methyl-accepting chemotaxis protein [K05874]
tap3 (EAMY_2090): Methyl-accepting chemotaxis protein I [K05877]
aer (EAMY_3273): Methyl-accepting chemotaxis serine transducer [K03776]
rbsB (EAMY_0021): D-ribose transport periplasmic binding protein precursor [K10439]
mglB (EAMY_2288): galactoside ABC transport system, periplasmic component precursor mglB [K10540]
dppA3 (EAMY_3613): putative ABC transport system, periplasmic component [K12368]
dppA1 (EAMY_1805): putative ABC transport system, periplasmic component [K12368]
cheA1 (EAMY_2095): chemotaxis protein CheA [K03407; EC 2.7.13.3]
cheA3 (EAMY_2651): chemotaxis protein CheA [K03407; EC 2.7.13.3]
cheW1 (EAMY_2094): Chemotaxis protein cheW [K03408]
cheW3 (EAMY_2650): Chemotaxis protein CheW [K03408]
cheY1 (EAMY_2087): Chemotaxis regulator CheY [K03413]
cheY3 (EAMY_2698): Chemotaxis regulator CheY [K03413]
cheZ1 (EAMY_2086): Chemotaxis protein CheZ [K03414]
cheZ3 (EAMY_2699): Chemotaxis protein CheZ [K03414]
cheB1 (EAMY_2088): protein-glutamate methylesterase CheB [K03412; EC 3.1.1.61, 3.5.1.44]
cheB3 (EAMY_2697): protein-glutamate methylesterase CheB [K03412; EC 3.1.1.61, 3.5.1.44]
cheV (EAMY_1515): putative chemotaxis signal transduction protein [K03415]
cheR1 (EAMY_2089): chemotaxis protein methyltransferase CheR [K00575; EC 2.1.1.80]
cheR3 (EAMY_2696): chemotaxis protein methyltransferase CheR [K00575; EC 2.1.1.80]
fliG1 (EAMY_1510): Flagellar motor switch protein FliG [K02410]
fliG3 (EAMY_2693): Flagellar motor switch protein FliG [K02410]
fliM1 (EAMY_1504): Flagellar motor switch protein FliM [K02416]
fliM3 (EAMY_2687): Flagellar motor switch protein FliM [K02416]
fliN1 (EAMY_1503): Flagellar motor switch protein FliN [K02417]
fliN3 (EAMY_2686): Flagellar motor switch protein FliN [K02417]
motA1 (EAMY_2097): Chemotaxis protein MotA (Motility protein A) [K02556]
motA3 (EAMY_2653): Chemotaxis protein motA (Motility protein A) [K02556]
motB1 (EAMY_2096): Chemotaxis protein MotB (Motility protein B) [K02557]
motB3 (EAMY_2652): Chemotaxis protein motB (Motility protein B) [K02557]

Name of this pathway: Bacterial chemotaxis - Erwinia amylovora CFBP1430
KEGG pathway eam02030
Class: Cellular Processes > Cell motility
